Generated from BioCyc Pathway/Genome Database (bernardnguyen/RetSynth): PWY-4502, PWY-3097
Organism: an organism or community that the file does not name
6 reactions and 1 gene.

1. RXN-7780, EC 2.5.1.-
   genistein + dimethylallyl diphosphate → isowighteone + diphosphate  (CCO-CYTOSOL)

2. formononetin,NADPH:oxygen oxidoreductase (2'-hydroxylating), EC 1.14.13.89
   H+ + genistein + NADPH + oxygen → 2'-hydroxygenistein + NADP+ + H2O  (CCO-CYTOSOL)
   Genes: (G-5662) or ()

3. RXN-7779, EC 2.5.1.-
   2'-hydroxygenistein + dimethylallyl diphosphate → phaseoluteone + diphosphate  (CCO-CYTOSOL)

4. RXN-7142, EC 2.5.1.-
   2'-hydroxygenistein + dimethylallyl diphosphate → luteone + diphosphate  (CCO-CYTOSOL)

5. RXN-7143, EC 2.5.1.-
   genistein + dimethylallyl diphosphate → wighteone + diphosphate  (CCO-CYTOSOL)

6. RXN-7781, EC 2.5.1.-
   genistein + dimethylallyl diphosphate → lupiwighteone + diphosphate  (CCO-CYTOSOL)